Exchange and demand reactions in an organism or community that the file does not name
Subsystem of 2014_09_19_dead (marichards/methanococcus), a genome-scale metabolic model of an organism or community that the file does not name. It holds 30 reactions.

Boundary reactions, extracellular space, both ways: Mg; Phosphate; H; K; Na; Fe2; Cl-; Sulfate; Co2; Thiamin; H2O; CO2; Nicotinamide_ribonucleotide; Folate; Ca2; octadecenoate; NH3.

Boundary reactions, extracellular space, leaves the system: L-Proline; HYXN; Formate; Cytosine; Uracil; Urea; Acetate; L-Alanine; D-Alanine.

Boundary reactions, extracellular space, closed by default: O2.

Boundary reactions, cytosol, leaves the system: Biomass; EX_Methane.

Boundary reactions, cytosol, enters the system: H2.